De Novo Triacylglycerol Biosynthesis TG(21:0/8:0/a-21:0) (SMP0102281, PW103321)

Organism: Mus musculus
Category: Metabolic
Propagated by homology from PW036406

Reactions:
1. NADH + Dihydroxyacetone phosphate + Hydrogen Ion => NAD + Glycerol 3-phosphate; enzyme: Glycerol-3-phosphate dehydrogenase [NAD(+)], cytoplasmic (Gpd1)
2. Heneicosanoyl-CoA + Glycerol 3-phosphate => Coenzyme A + LPA(21:0/0:0); enzyme: Glycerol-3-phosphate acyltransferase 1, mitochondrial (Gpam)
3. Transport: LPA(21:0/0:0) [Mitochondrial Outer Membrane] => LPA(21:0/0:0) [Endoplasmic Reticulum Membrane]
4. LPA(21:0/0:0) + Octanoyl-CoA => Coenzyme A + PA(21:0/8:0); enzyme: 1-acyl-sn-glycerol-3-phosphate acyltransferase beta (Agpat2)
5. Water + PA(21:0/8:0) => DG(21:0/8:0/0:0) + Phosphate; enzyme: Phosphatidate phosphatase LPIN1 (Lpin1)
6. Anteisoheneicosanoyl-CoA + DG(21:0/8:0/0:0) => Coenzyme A + TG(21:0/8:0/a-21:0); enzyme: Diacylglycerol O-acyltransferase 1 (Dgat1)

Linked pathways:
Glycolysis via Dihydroxyacetone phosphate

Proteins:
Diacylglycerol O-acyltransferase 1 (Dgat1, Q9Z2A7); Glycerol-3-phosphate acyltransferase 1, mitochondrial (Gpam, Q61586); Phosphatidate phosphatase LPIN1 (Lpin1, Q91ZP3); 1-acyl-sn-glycerol-3-phosphate acyltransferase beta (Agpat2, Q8K3K7); Glycerol-3-phosphate dehydrogenase [NAD(+)], cytoplasmic (Gpd1, P13707)

Metabolites:
Anteisoheneicosanoyl-CoA; Coenzyme A; DG(21:0/8:0/0:0); Dihydroxyacetone phosphate; Glycerol 3-phosphate; Heneicosanoyl-CoA; Hydrogen Ion; LPA(21:0/0:0); NAD; NADH; Octanoyl-CoA; PA(21:0/8:0); Phosphate; TG(21:0/8:0/a-21:0); Water

Description:
A triglyceride (TG, triacylglycerol, TAG, or triacylglyceride) is an ester derived from glycerol and three fatty acids. Triglycerides are the main constituents of body fat in humans and other animals, as well as vegetable fat. They are also present in the blood to enable the bidirectional transference of adipose fat and blood glucose from the liver, and are a major component of human skin oils (Wikipedia). De novo biosynthesis of triglycerides is also known as the phosphatidic acid pathway, and it is mainly associated with the liver and adipose tissue. All membrane-localized enzymes are coloured dark green in the image. First, dihydroxyacetone phosphate (or glycerone phosphate) from glycolysis is used by the cytosolic enzyme glycerol-3-phosphate dehydrogenase [NAD(+)] to synthesize sn-glycerol 3-phosphate. Second, the mitochondrial outer membrane enzyme glycerol-3-phosphate acyltransferase esterifies an acyl-group to the sn-1 position of sn-glycerol 3-phosphate to form 1-acyl-sn-glycerol 3-phosphate (lysophosphatidic acid or LPA). The next three steps are localized to the endoplasmic reticulum membrane. The enzyme 1-acyl-sn-glycerol-3-phosphate acyltransferase converts LPA into phosphatidic acid (1,2-diacyl-sn-glycerol 3-phosphate) by esterifying an acyl-group to the sn-2 position of the glycerol backbone. Next, magnesium-dependent phosphatidate phosphatase catalyzes the conversion of phosphatidic acid into diacylglycerol. Last, the enzyme diacylglycerol O-acyltransferase synthesizes triacylglycerol from diacylglycerol and a fatty acyl-CoA.

References:
PMID 8944226